bin15.mdl (vicru93/Community-scale-metabolic-modelling-in-AD): One carbon pool by folate
Organism: an organism or community that the file does not name
4 reactions and 2 genes.
The model file names no subsystems; reactions are grouped by the subsystem or pathway that their identifiers have in BiGG, VMH, KEGG or MetaCyc, so a group may be only a fragment of its pathway.

- H2O + 5-10-Methenyltetrahydrofolate ⇌ H+ + 5-Formyltetrahydrofolate in the cytosol. S-Aminomethyldihydrolipoylprotein:(6S)-tetrahydrofolate aminomethyltransferase (ammonia-forming) (EC 2.1.2.10), encoded by bin15.fa_assembly.RAST.CDS.403 and bin15.fa_assembly.RAST.CDS.403_mRNA.
- NADP + 5-Methyltetrahydrofolate → NADPH + H+ + 5-10-Methylenetetrahydrofolate in the cytosol. 5-methyltetrahydrofolate:NADP+ oxidoreductase (EC 1.5.1.20), no gene assigned.
- Folate + 2 NADH + 2 H+ → 2 NAD + Tetrahydrofolate in the cytosol. 5,6,7,8-Tetrahydrofolate:NAD+ oxidoreductase (EC 1.5.1.3), no gene assigned.
- ATP + Formate + Tetrahydrofolate → ADP + Phosphate + 10-Formyltetrahydrofolate in the cytosol. Formate:tetrahydrofolate ligase (ADP-forming) (EC 6.3.4.3), no gene assigned.

Genes: bin15.fa_assembly.RAST.CDS.403, bin15.fa_assembly.RAST.CDS.403_mRNA